Glycerolipid metabolism in Corynebacterium lipophiloflavum DSM 44291
Subsystem of 525263.3 (emmamglass/ProbioticsAndWomensHealth), a genome-scale metabolic model of Corynebacterium lipophiloflavum DSM 44291. It holds 9 reactions and 20 genes.
The model file names no subsystems; reactions are grouped by the subsystem or pathway that their identifiers have in BiGG, VMH, KEGG or MetaCyc, so a group may be only a fragment of its pathway.
Gene identifiers with a prefix, such as csan:E3227_06235, appear to be sequence matches in KEGG and can belong to other species.

1. Acyl-Coa:1,2-Diacyl-Sn-Glycerol O-Acyltransferase, EC 2.3.1.20
   Triglyceride + CoA <-> 1,2-Diacyl-sn-glycerol + Acyl-CoA  (cytosol)
   Genes: csan:E3227_06235 or gor:KTR9_0207 or caqu:CAQU_11905 or cgv:CGLAU_05725 or cii:CIMIT_01180 or csan:E3227_04860 or car:cauri_0621

2. ATP:1,2-diacylglycerol 3-phosphotransferase, EC 2.7.1.107
   ATP + 1,2-Diacyl-sn-glycerol <-> ADP + H+ + 1,2-diacyl-sn-glycerol 3-phosphate  (cytosol)
   Genes: bcn:Bcen_1660 or csan:E3227_09540

3. Diacylglycerol Acylhydrolase, EC 3.1.1.3, 3.1.1.79
   H2O + 1,2-Diacyl-sn-glycerol <-> Glyceride + Carboxylic acid + H+  (cytosol)
   Genes: csan:E3227_05005 or csan:E3227_03410 or cgt:cgR_1543 or mab:MAB_4351

4. Triacylglycerol acylhydrolase, EC 3.1.1.3
   H2O + Triglyceride <-> 1,2-Diacyl-sn-glycerol + Fatty acid + H+  (cytosol)
   Genes: csan:E3227_05005 or csan:E3227_03410 or cgt:cgR_1543 or mab:MAB_4351

5. D-Glyceraldehyde:Nad+ Oxidoreductase, EC 1.2.1.3
   H2O + NAD + D-Glyceraldehyde -> NADH + 2 H+ + Glycerate  (cytosol)
   Genes: sld:T261_0279

6. ATP:glycerol 3-phosphotransferase, EC 2.7.1.30
   Glycerol + ATP <-> Glycerol-3-phosphate + ADP + H+  (cytosol)
   Genes: cii:CIMIT_11150

7. Sn-Glycerol-3-Phosphate Phosphohydrolase, EC 3.1.3.21
   Glycerol-3-phosphate + H2O -> Glycerol + Phosphate  (cytosol)
   Genes: csan:E3227_09615 or vig:BKP57_15180 or goq:ACH46_11765

8. Glycerol:Nad+ 2-Oxidoreductase, EC 1.1.1.6
   NAD + Glycerol <-> NADH + H+ + Glycerone  (cytosol)
   Genes: csan:E3227_04285

9. ATP:glycerone phosphotransferase, EC 2.7.1.29
   Glycerone + ATP <-> ADP + H+ + Glycerone-phosphate  (cytosol)
   Genes: csan:E3227_04290